A KEGG organism pathway
Organism: Mycobacterium tuberculosis variant bovis BCG Tokyo 172 (Prokaryotes > Bacteria > Actinomycetota > Mycobacterium)
Derived from the reference map by orthology, which does not show that the pathway is active here.

## Reactions
  Perillyl aldehyde => Perillic acid. Perillyl aldehyde + H2O + NAD+ <=> Perillic acid + NADH + H+ (R06366, EC 1.2.1.3). Catalysed by aldehyde dehydrogenase (NAD+): JTY_0153, JTY_0228, aldA (JTY_0790).
  Limonene-1,2-epoxide => Limonene-1,2-diol. Limonene-1,2-epoxide + H2O <=> Limonene-1,2-diol (R05784, EC 3.3.2.8). Catalysed by limonene-1,2-epoxide hydrolase: ephG (JTY_2748).
  (4S)-Limonene-1,2-epoxide => (1R,2R,4S)-Limonene-1,2-diol. (4S)-Limonene-1,2-epoxide + H2O <=> (1R,2R,4S)-Limonene-1,2-diol (R09387, EC 3.3.2.8). Catalysed by limonene-1,2-epoxide hydrolase: ephG.

The pathway described above: Limonene and pinene degradation - Mycobacterium tuberculosis variant bovis BCG Tokyo 172
KEGG pathway mbt00903
Class: Metabolism > Metabolism of terpenoids and polyketides
